Tetrahydrobiopterin metabolism in Escherichia coli C 34666
Subsystem of AGORA2 Escherichia coli C 34666, a genome-scale metabolic model of Escherichia coli C 34666, version 2.01. It holds 3 reactions and 2 genes.

1. 6, 7-Dihydropteridine Reductase (DHPR), EC 1.5.1.34
   6,7-dihydrobiopterin + H+ + NADH -> NAD+ + 5,6,7,8-tetrahydrobiopterin  (cytosol)
   Genes: ECC34666_RS20305

2. GTP Cyclohydrolase I (GTPCI), EC 3.5.4.16
   GTP + H2O -> 7,8-dihydroneopterin 3-triphosphate(4-) + Formate + H+  (cytosol)
   Genes: 1116002.3.3043_1.peg

3. NADPH:6, 7-Dihydropteridine Oxidoreductase Ec:1.5.1.34 (r0398)
   6,7-dihydrobiopterin + H+ + NADPH -> NADP+ + 5,6,7,8-tetrahydrobiopterin  (cytosol)
   Genes: ECC34666_RS20305